Lipopolysaccharide biosynthesis in Limosilactobacillus reuteri MM2-3
Subsystem of Lactobacillus reuteri MM2-3 (opencobra/cobratoolbox), a genome-scale metabolic model of Limosilactobacillus reuteri MM2-3. It holds 4 reactions and 4 genes.

- glucosyl-inner core oligosaccharide lipid A + UDPglucose => galactosyl-glucosyl-inner core oligosaccharide lipid A + H+ + UDP in the cytosol. galactosyltransferase I (LPS core synthesis), encoded by 585517.3.peg.569.
- glucosyl-galactosyl-glucosyl-inner core oligosaccharide lipid A + UDPglucose => glucosyl-glucosyl-galactosyl-glucosyl-inner core oligosaccharide lipid A + H+ + UDP in the cytosol. glucosyltransferase III (LPS core synthesis), encoded by 585517.3.peg.850.
- phosphate + Sucrose <=> D-Fructose + D-Glucose 1-phosphate in the cytosol. Glucosyltransferase IV, reversible, encoded by 585517.3.peg.738.
- dTDP-4-dehydro-6-deoxy-L-mannose(2-) + H+ + NADPH <=> dTDP-L-rhamnose + NADP+ in the cytosol. dTDP-4-dehydrorhamnose reductase, reversible, encoded by 585517.3.peg.1479.